blankName (saracardoso/Metabolic_Models): Carnitine shuttle (peroxisomal)
Organism: Homo sapiens
8 reactions and 7 genes.

reaction | equation | compartment | EC | gene rule | PMID
MAR03027 | L-carnitine [cytosol] + malonyl-carnitin [peroxisome] <-> L-carnitine [peroxisome] + malonyl-carnitin [cytosol] | several | - | - | 14598172, 18406340, 6361812, 8132483, 1735445, 1988962, 2351134, 2355017, 7892212
MAR03028 | CoA + malonyl-carnitin <-> L-carnitine + malonyl-CoA | peroxisome | 2.3.1.21 | CPT1A or CPT1C or CPT1B | 1735445, 1988962, 2355017, 6361812, 7892212
MAR03029 | L-carnitine [cytosol] + O-acetylcarnitine [peroxisome] <-> L-carnitine [peroxisome] + O-acetylcarnitine [cytosol] | several | - | CRAT | 14598172, 1735445, 18406340, 1988962, 2351134, 2355017, 6361812, 7892212, 8132483
MAR03030 | CoA + O-acetylcarnitine <-> acetyl-CoA + L-carnitine | peroxisome | 2.3.1.7 | CRAT | 2351134, 12562770, 14598172, 2351134, 6361812, 8132483
MAR03033 | L-carnitine [cytosol] + L-octanoylcarnitine [peroxisome] <-> L-carnitine [peroxisome] + L-octanoylcarnitine [cytosol] | several | - | SLC25A20 or SLC25A29 | 14598172, 18406340, 6361812, 8132483, 1735445, 1988962, 2351134, 2355017, 7892212
MAR03034 | CoA + L-octanoylcarnitine <-> L-carnitine + octanoyl-CoA | peroxisome | 2.3.1.137 | CROT | 1735445, 1988962, 2355017, 6361812, 7892212
MAR03035 | L-carnitine [cytosol] + O-propanoylcarnitine [peroxisome] <-> L-carnitine [peroxisome] + O-propanoylcarnitine [cytosol] | several | - | SLC25A20 or SLC25A29 | -
MAR03037 | CoA + O-propanoylcarnitine <-> L-carnitine + propanoyl-CoA | peroxisome | 2.3.1.137 | CRAT | 2351134, 12562770

Genes: CPT1A, CPT1C, CPT1B, CRAT, SLC25A20, SLC25A29, CROT